Pathway: Metabolic pathways - Xanthomonas indica (part 2 of 5)
KEGG pathway xin01100
Organism: Xanthomonas indica (Prokaryotes > Bacteria > other Gammaproteobacteria > Xanthomonas)
Derived from the reference map by orthology, which does not show that the pathway is active here.
Only part of this genome's gene assignments is listed here.

UDP-MurNAc biosynthesis, Fru-6P => UDP-MurNAc (module M00995, complete in this genome):
2. D-Glucosamine 6-phosphate <=> alpha-D-Glucosamine 1-phosphate. alpha-D-Glucosamine 1-phosphate <=> D-Glucosamine 6-phosphate (R02060, EC 5.4.2.10). Catalysed by phosphoglucosamine mutase: glmM (Q7W82_09875).
3. alpha-D-Glucosamine 1-phosphate <=> N-Acetyl-alpha-D-glucosamine 1-phosphate. Acetyl-CoA + alpha-D-Glucosamine 1-phosphate <=> CoA + N-Acetyl-alpha-D-glucosamine 1-phosphate (R05332, EC 2.3.1.157). Catalysed by bifunctional UDP-N-acetylglucosamine pyrophosphorylase / glucosamine-1-phosphate N-acetyltransferase: glmU (Q7W82_05685).
4. N-Acetyl-alpha-D-glucosamine 1-phosphate <=> UDP-N-acetyl-alpha-D-glucosamine. UTP + N-Acetyl-alpha-D-glucosamine 1-phosphate <=> Diphosphate + UDP-N-acetyl-alpha-D-glucosamine (R00416, EC 2.7.7.23). Catalysed by bifunctional UDP-N-acetylglucosamine pyrophosphorylase / glucosamine-1-phosphate N-acetyltransferase: glmU.
5. UDP-N-acetyl-alpha-D-glucosamine <=> UDP-N-acetyl-3-(1-carboxyvinyl)-D-glucosamine. Phosphoenolpyruvate + UDP-N-acetyl-alpha-D-glucosamine <=> UDP-N-acetyl-3-(1-carboxyvinyl)-D-glucosamine + Orthophosphate (R00660, EC 2.5.1.7). Catalysed by UDP-N-acetylglucosamine 1-carboxyvinyltransferase: murA (Q7W82_16575).
6. UDP-N-acetyl-3-(1-carboxyvinyl)-D-glucosamine <=> UDP-N-acetylmuramate. UDP-N-acetylmuramate + NAD+ <=> UDP-N-acetyl-3-(1-carboxyvinyl)-D-glucosamine + NADH + H+ (R03191, EC 1.3.1.98). Catalysed by UDP-N-acetylmuramate dehydrogenase: murB (Q7W82_12270). Alternatively: UDP-N-acetylmuramate + NADP+ <=> UDP-N-acetyl-3-(1-carboxyvinyl)-D-glucosamine + NADPH + H+ (R03192, EC 1.3.1.98). Catalysed by UDP-N-acetylmuramate dehydrogenase: murB.

Shikimate pathway, phosphoenolpyruvate + erythrose-4P => chorismate (module M00022, complete in this genome):
1. Phosphoenolpyruvate + D-Erythrose 4-phosphate <=> 2-Dehydro-3-deoxy-D-arabino-heptonate 7-phosphate. Reaction R01826.
2. 2-Dehydro-3-deoxy-D-arabino-heptonate 7-phosphate <=> 3-Dehydroquinate. 2-Dehydro-3-deoxy-D-arabino-heptonate 7-phosphate <=> 3-Dehydroquinate + Orthophosphate (R03083, EC 4.2.3.4). Catalysed by 3-dehydroquinate synthase: aroB (Q7W82_16825).
3. 3-Dehydroquinate <=> 3-Dehydroshikimate. 3-Dehydroquinate <=> 3-Dehydroshikimate + H2O (R03084, EC 4.2.1.10). Catalysed by 3-dehydroquinate dehydratase II: aroQ (Q7W82_04765).
4. 3-Dehydroshikimate <=> Shikimate. Shikimate + NADP+ <=> 3-Dehydroshikimate + NADPH + H+ (R02413, EC 1.1.1.25). Catalysed by shikimate dehydrogenase: aroE (Q7W82_01325).
5. Shikimate <=> Shikimate 3-phosphate. Reaction R02412.
6. Shikimate 3-phosphate <=> 5-O-(1-Carboxyvinyl)-3-phosphoshikimate. Phosphoenolpyruvate + Shikimate 3-phosphate <=> Orthophosphate + 5-O-(1-Carboxyvinyl)-3-phosphoshikimate (R03460, EC 2.5.1.19). Catalysed by 3-phosphoshikimate 1-carboxyvinyltransferase: aroA (Q7W82_14160).
7. 5-O-(1-Carboxyvinyl)-3-phosphoshikimate <=> Chorismate. 5-O-(1-Carboxyvinyl)-3-phosphoshikimate <=> Chorismate + Orthophosphate (R01714, EC 4.2.3.5). Catalysed by chorismate synthase: aroC (Q7W82_09825).

Glyoxylate cycle (module M00012, complete in this genome):
1. Acetyl-CoA + Oxaloacetate <=> Citrate. Citrate + CoA <=> Acetyl-CoA + H2O + Oxaloacetate (R00351, EC 2.3.3.5). Catalysed by 2-methylcitrate synthase: prpC.
2. Citrate <=> cis-Aconitate. Citrate <=> cis-Aconitate + H2O (R01325, EC 4.2.1.3). Catalysed by aconitate hydratase 2 / 2-methylisocitrate dehydratase: acnB; aconitate hydratase A / 2-methylisocitrate dehydratase: acnA.
3. cis-Aconitate <=> Isocitrate. Isocitrate <=> cis-Aconitate + H2O (R01900, EC 4.2.1.3). Catalysed by aconitate hydratase 2 / 2-methylisocitrate dehydratase: acnB; aconitate hydratase A / 2-methylisocitrate dehydratase: acnA.
4. Isocitrate <=> Glyoxylate. Isocitrate <=> Succinate + Glyoxylate (R00479, EC 4.1.3.1). Catalysed by isocitrate/methylisocitrate lyase: aceA.
5. Acetyl-CoA + Glyoxylate <=> (S)-Malate. (S)-Malate + CoA <=> Acetyl-CoA + H2O + Glyoxylate (R00472, EC 2.3.3.9). Catalysed by malate synthase: aceB (Q7W82_01780).
6. (S)-Malate <=> Oxaloacetate. Reaction R00342.

Biotin biosynthesis, pimeloyl-ACP/CoA => biotin (module M00123, complete in this genome):
1. Pimeloyl-[acyl-carrier protein] <=> 8-Amino-7-oxononanoate. Pimeloyl-[acyl-carrier protein] + L-Alanine <=> 8-Amino-7-oxononanoate + Acyl-carrier protein + CO2 (R10124, EC 2.3.1.47). Catalysed by 8-amino-7-oxononanoate synthase: bioF (Q7W82_01010).
2. New starting compound: Pimeloyl-CoA <=> 8-Amino-7-oxononanoate. Pimeloyl-CoA + L-Alanine <=> 8-Amino-7-oxononanoate + CoA + CO2 (R03210, EC 2.3.1.47). Catalysed by 8-amino-7-oxononanoate synthase: bioF.
3. 8-Amino-7-oxononanoate <=> 7,8-Diaminononanoate. S-Adenosyl-L-methionine + 8-Amino-7-oxononanoate <=> S-Adenosyl-4-methylthio-2-oxobutanoate + 7,8-Diaminononanoate (R03231, EC 2.6.1.62). Catalysed by adenosylmethionine---8-amino-7-oxononanoate aminotransferase: bioA (Q7W82_17135).
4. 7,8-Diaminononanoate <=> Dethiobiotin. ATP + 7,8-Diaminononanoate + CO2 <=> ADP + Orthophosphate + Dethiobiotin (R03182, EC 6.3.3.3). Catalysed by dethiobiotin synthetase: bioD (Q7W82_05860).
5. Dethiobiotin <=> Biotin. Dethiobiotin + Sulfur donor + 2 S-Adenosyl-L-methionine + 2 e- + 2 H+ <=> Biotin + 2 L-Methionine + 2 5'-Deoxyadenosine (R01078, EC 2.8.1.6). Catalysed by biotin synthase: bioB (Q7W82_01005).

Tryptophan biosynthesis, chorismate => tryptophan (module M00023, complete in this genome):
1. Chorismate <=> Anthranilate. Chorismate + Ammonia <=> Anthranilate + Pyruvate + H2O (R00985, EC 4.1.3.27). Catalysed by anthranilate synthase component I: trpE (Q7W82_04445); anthranilate synthase component II: Q7W82_04460. Alternatively: Chorismate + L-Glutamine <=> Anthranilate + Pyruvate + L-Glutamate (R00986, EC 4.1.3.27). Catalysed by anthranilate synthase component I: trpE; anthranilate synthase component II: Q7W82_04460.
2. Anthranilate <=> N-(5-Phospho-D-ribosyl)anthranilate. Reaction R01073.
3. N-(5-Phospho-D-ribosyl)anthranilate <=> 1-(2-Carboxyphenylamino)-1-deoxy-D-ribulose 5-phosphate. Reaction R03509.
4. 1-(2-Carboxyphenylamino)-1-deoxy-D-ribulose 5-phosphate <=> Indoleglycerol phosphate. 1-(2-Carboxyphenylamino)-1-deoxy-D-ribulose 5-phosphate <=> Indoleglycerol phosphate + CO2 + H2O (R03508, EC 4.1.1.48). Catalysed by indole-3-glycerol phosphate synthase: trpC (Q7W82_04475).
5. Indoleglycerol phosphate <=> L-Tryptophan. L-Serine + Indoleglycerol phosphate <=> L-Tryptophan + D-Glyceraldehyde 3-phosphate + H2O (R02722, EC 4.2.1.20). Catalysed by tryptophan synthase alpha chain: trpA (Q7W82_09865).

Citrate cycle, second carbon oxidation, 2-oxoglutarate => oxaloacetate (module M00011, complete in this genome):
1. 2-Oxoglutarate + Enzyme N6-(lipoyl)lysine => [Dihydrolipoyllysine-residue succinyltransferase] S-succinyldihydrolipoyllysine. Reaction R00621 then R03316 or R01700.
2. [Dihydrolipoyllysine-residue succinyltransferase] S-succinyldihydrolipoyllysine => Succinyl-CoA + Enzyme N6-(dihydrolipoyl)lysine. Succinyl-CoA + Enzyme N6-(dihydrolipoyl)lysine <=> CoA + [Dihydrolipoyllysine-residue succinyltransferase] S-succinyldihydrolipoyllysine (R02570, EC 2.3.1.61). Catalysed by 2-oxoglutarate dehydrogenase E2 component (dihydrolipoamide succinyltransferase): sucB (Q7W82_14630).
3. Enzyme N6-(dihydrolipoyl)lysine <=> Enzyme N6-(lipoyl)lysine. Enzyme N6-(dihydrolipoyl)lysine + NAD+ <=> Enzyme N6-(lipoyl)lysine + NADH + H+ (R07618, EC 1.8.1.4). Catalysed by dihydrolipoyl dehydrogenase: lpdA (Q7W82_05610), lpdA (Q7W82_14635).
4. Succinyl-CoA <=> Succinate. ATP + Succinate + CoA <=> ADP + Orthophosphate + Succinyl-CoA (R00405, EC 6.2.1.5). Catalysed by succinyl-CoA synthetase alpha subunit: sucD (Q7W82_17915); succinyl-CoA synthetase beta subunit: sucC (Q7W82_17920).
5. Succinate <=> Fumarate. Reaction R02164 (sdhA, sdhC, sdhD), as in step 6 of module M00982.
6. Fumarate <=> (S)-Malate. Reaction R01082 (Q7W82_14935), as in step 7 of module M00982.
7. (S)-Malate <=> Oxaloacetate. Reaction R00342 or R00361.

Glycine cleavage system (module M00621, complete in this genome):
1. Glycine + Lipoylprotein <=> [Protein]-S8-aminomethyldihydrolipoyllysine + CO2 (R03425, EC 1.4.4.2). Catalysed by glycine cleavage system P protein (glycine dehydrogenase): gcvP (Q7W82_08460).
2. [Protein]-S8-aminomethyldihydrolipoyllysine + Tetrahydrofolate <=> Dihydrolipoylprotein + 5,10-Methylenetetrahydrofolate + Ammonia (R04125, EC 2.1.2.10). Catalysed by glycine cleavage system T protein (aminomethyltransferase): gcvT (Q7W82_17095).
3. Dihydrolipoylprotein <=> Lipoylprotein. Dihydrolipoylprotein + NAD+ <=> Lipoylprotein + NADH + H+ (R03815, EC 1.8.1.4). Catalysed by dihydrolipoyl dehydrogenase: lpdA.
4. From the substrate of step 2: Glycine + Tetrahydrofolate <=> Ammonia + 5,10-Methylenetetrahydrofolate. Glycine + Tetrahydrofolate + NAD+ <=> 5,10-Methylenetetrahydrofolate + Ammonia + CO2 + NADH + H+ (R01221, EC 1.4.1.27). Catalysed by glycine cleavage system P protein (glycine dehydrogenase): gcvP; dihydrolipoyl dehydrogenase: lpdA; glycine cleavage system T protein (aminomethyltransferase): gcvT; glycine cleavage system H protein: gcvH (Q7W82_17090).

dTDP-L-Rha biosynthesis, Glc-1P => dTDP-L-Rha (module M00793, complete in this genome):
1. D-Glucose 1-phosphate <=> dTDP-glucose. dTTP + D-Glucose 1-phosphate <=> Diphosphate + dTDP-glucose (R02328, EC 2.7.7.24). Catalysed by glucose-1-phosphate thymidylyltransferase: rfbA (Q7W82_05990).
2. dTDP-glucose <=> dTDP-4-oxo-6-deoxy-D-glucose. dTDP-glucose <=> dTDP-4-oxo-6-deoxy-D-glucose + H2O (R06513, EC 4.2.1.46). Catalysed by dTDP-glucose 4,6-dehydratase: rfbB (Q7W82_05985).
3. dTDP-4-oxo-6-deoxy-D-glucose <=> dTDP-4-dehydro-beta-L-rhamnose (R06514, EC 5.1.3.13). Catalysed by dTDP-4-dehydrorhamnose 3,5-epimerase: rfbC (Q7W82_05995).
4. dTDP-4-dehydro-beta-L-rhamnose <=> dTDP-L-rhamnose. dTDP-L-rhamnose + NADP+ <=> dTDP-4-dehydro-beta-L-rhamnose + NADPH + H+ (R02777, EC 1.1.1.133). Catalysed by dTDP-4-dehydrorhamnose reductase: rfbD (Q7W82_06000).

Lipoic acid biosynthesis, plants and bacteria, octanoyl-ACP => dihydrolipoyl-E2/H (module M00881, complete in this genome):
1. Octanoyl-[acp] <=> [Lipoyl-carrier protein E2]-N6-octanoyl-L-lysine. Octanoyl-[acp] + Lipoyl-carrier protein E2 <=> [Lipoyl-carrier protein E2]-N6-octanoyl-L-lysine + Acyl-carrier protein (R12427, EC 2.3.1.181). Catalysed by lipoyl(octanoyl) transferase: lipB (Q7W82_19545).
2. [Lipoyl-carrier protein E2]-N6-octanoyl-L-lysine <=> Enzyme N6-(dihydrolipoyl)lysine. [Lipoyl-carrier protein E2]-N6-octanoyl-L-lysine + [Fe-S] cluster scaffold protein carrying a [4Fe-4S]2+ cluster + 2 S-Adenosyl-L-methionine + 2 Reduced [2Fe-2S] ferredoxin + 8 H+ <=> Enzyme N6-(dihydrolipoyl)lysine + [Fe-S] cluster scaffold protein + 2 Hydrogen sulfide + 4 Fe2+ + 2 L-Methionine + 2 5'-Deoxyadenosine + 2 Oxidized [2Fe-2S] ferredoxin (R12423, EC 2.8.1.8). Catalysed by lipoyl synthase: lipA (Q7W82_19540).
3. From the substrate of step 1: Octanoyl-[acp] <=> [Glycine cleavage system H]-N6-octanoyl-L-lysine. Octanoyl-[acp] + Glycine cleavage system H <=> [Glycine cleavage system H]-N6-octanoyl-L-lysine + Acyl-carrier protein (R12428, EC 2.3.1.181). Catalysed by lipoyl(octanoyl) transferase: lipB.
4. [Glycine cleavage system H]-N6-octanoyl-L-lysine <=> Dihydrolipoylprotein. [Glycine cleavage system H]-N6-octanoyl-L-lysine + [Fe-S] cluster scaffold protein carrying a [4Fe-4S]2+ cluster + 2 S-Adenosyl-L-methionine + 2 Reduced [2Fe-2S] ferredoxin + 8 H+ <=> Dihydrolipoylprotein + [Fe-S] cluster scaffold protein + 2 Hydrogen sulfide + 4 Fe2+ + 2 L-Methionine + 2 5'-Deoxyadenosine + 2 Oxidized [2Fe-2S] ferredoxin (R12424, EC 2.8.1.8). Catalysed by lipoyl synthase: lipA.

Pyrimidine deoxyribonucleotide biosynthesis, UDP => dTTP (module M00938, complete in this genome):
1. UDP <=> dUDP. Reaction R02018.
2. dUDP <=> dUTP. ATP + dUDP <=> ADP + dUTP (R02331, EC 2.7.4.6). Catalysed by nucleoside-diphosphate kinase: ndk (Q7W82_13825).
3. dUTP <=> dUMP. dUTP + H2O <=> dUMP + Diphosphate (R02100, EC 3.6.1.23). Catalysed by dUTP diphosphatase: dut (Q7W82_00855).
4. dUMP <=> dTMP. Reaction R02101 or R06613.
5. dTMP <=> dTDP. ATP + dTMP <=> ADP + dTDP (R02094, EC 2.7.4.9). Catalysed by dTMP kinase: tmk (Q7W82_08125).
6. dTDP <=> dTTP. ATP + dTDP <=> ADP + dTTP (R02093, EC 2.7.4.6). Catalysed by nucleoside-diphosphate kinase: ndk.

Adenine ribonucleotide biosynthesis, IMP => ADP,ATP (module M00049, complete in this genome):
1. IMP <=> N6-(1,2-Dicarboxyethyl)-AMP. Reaction R01135.
2. N6-(1,2-Dicarboxyethyl)-AMP <=> AMP. N6-(1,2-Dicarboxyethyl)-AMP <=> Fumarate + AMP (R01083, EC 4.3.2.2). Catalysed by adenylosuccinate lyase: purB.
3. AMP <=> ADP. ATP + AMP <=> 2 ADP (R00127, EC 2.7.4.3). Catalysed by adenylate kinase: Q7W82_18830.
4. ADP <=> ATP. ATP + NDP <=> ADP + Nucleoside triphosphate (R00331, EC 2.7.4.6). Catalysed by nucleoside-diphosphate kinase: ndk.

CMP-KDO biosynthesis, ribulose-5P => CMP-KDO (module M00063, complete in this genome):
1. D-Ribulose 5-phosphate <=> D-Arabinose 5-phosphate. Reaction R01530.
2. D-Arabinose 5-phosphate <=> 3-Deoxy-D-manno-octulosonate 8-phosphate. 3-Deoxy-D-manno-octulosonate 8-phosphate + Orthophosphate <=> Phosphoenolpyruvate + D-Arabinose 5-phosphate + H2O (R03254, EC 2.5.1.55). Catalysed by 2-dehydro-3-deoxyphosphooctonate aldolase (KDO 8-P synthase): kdsA (Q7W82_11835).
3. 3-Deoxy-D-manno-octulosonate 8-phosphate <=> 3-Deoxy-D-manno-octulosonate. 3-Deoxy-D-manno-octulosonate 8-phosphate + H2O <=> 3-Deoxy-D-manno-octulosonate + Orthophosphate (R03350, EC 3.1.3.45). Catalysed by 3-deoxy-D-manno-octulosonate 8-phosphate phosphatase (KDO 8-P phosphatase): Q7W82_16590.
4. 3-Deoxy-D-manno-octulosonate <=> CMP-3-deoxy-D-manno-octulosonate. CTP + 3-Deoxy-D-manno-octulosonate <=> Diphosphate + CMP-3-deoxy-D-manno-octulosonate (R03351, EC 2.7.7.38). Catalysed by 3-deoxy-manno-octulosonate cytidylyltransferase (CMP-KDO synthetase): kdsB (Q7W82_11410).

Histidine degradation, histidine => N-formiminoglutamate => glutamate (module M00045, complete in this genome):
1. L-Histidine <=> Urocanate. L-Histidine <=> Urocanate + Ammonia (R01168, EC 4.3.1.3). Catalysed by histidine ammonia-lyase: hutH (Q7W82_14235).
2. Urocanate <=> 4-Imidazolone-5-propanoate. Reaction R02914.
3. 4-Imidazolone-5-propanoate <=> N-Formimino-L-glutamate. 4-Imidazolone-5-propanoate + H2O <=> N-Formimino-L-glutamate (R02288, EC 3.5.2.7). Catalysed by imidazolonepropionase: hutI (Q7W82_14230).
4. N-Formimino-L-glutamate <=> N-Formyl-L-glutamate. Reaction R02286.
5. N-Formyl-L-glutamate <=> L-Glutamate. N-Formyl-L-glutamate + H2O <=> Formate + L-Glutamate (R00525, EC 3.5.1.68). Catalysed by N-formylglutamate deformylase: hutG (Q7W82_14240).

Pantothenate biosynthesis, valine/L-aspartate => pantothenate (module M00119, complete in this genome):
1. L-Valine <=> 3-Methyl-2-oxobutanoic acid. Reaction R01214.
2. 3-Methyl-2-oxobutanoic acid <=> 2-Dehydropantoate. 5,10-Methylenetetrahydrofolate + 3-Methyl-2-oxobutanoic acid + H2O <=> Tetrahydrofolate + 2-Dehydropantoate (R01226, EC 2.1.2.11). Catalysed by 3-methyl-2-oxobutanoate hydroxymethyltransferase: panB (Q7W82_12185).
3. 2-Dehydropantoate <=> (R)-Pantoate. (R)-Pantoate + NADP+ <=> 2-Dehydropantoate + NADPH + H+ (R02472, EC 1.1.1.169). Catalysed by 2-dehydropantoate 2-reductase: panE (Q7W82_01530).
4. New starting compound: L-Aspartate <=> beta-Alanine. Reaction R00489.
5. (R)-Pantoate + beta-Alanine <=> Pantothenate. ATP + (R)-Pantoate + beta-Alanine <=> AMP + Diphosphate + Pantothenate (R02473, EC 6.3.2.1). Catalysed by pantoate--beta-alanine ligase: panC (Q7W82_12190).

Assimilatory sulfate reduction, sulfate => H2S (module M00176, complete in this genome):
1. Sulfate <=> Adenylyl sulfate. ATP + Sulfate <=> Diphosphate + Adenylyl sulfate (R00529, EC 2.7.7.4). Catalysed by bifunctional enzyme CysN/CysC: cysN (Q7W82_18145); sulfate adenylyltransferase subunit 2: cysD (Q7W82_18150).
2. Adenylyl sulfate <=> 3'-Phosphoadenylyl sulfate. ATP + Adenylyl sulfate <=> ADP + 3'-Phosphoadenylyl sulfate (R00509, EC 2.7.1.25). Catalysed by bifunctional enzyme CysN/CysC: cysN.
3. 3'-Phosphoadenylyl sulfate <=> Sulfite. Reaction R02021.
4. Sulfite <=> Hydrogen sulfide. Hydrogen sulfide + 3 NADP+ + 3 H2O <=> Sulfite + 3 NADPH + 3 H+ (R00858, EC 1.8.1.2). Catalysed by sulfite reductase (NADPH) hemoprotein beta-component: cysI (Q7W82_18160).

Catechol ortho-cleavage, catechol => 3-oxoadipate (module M00568, complete in this genome):
1. Catechol <=> cis,cis-Muconate. Catechol + Oxygen <=> cis,cis-Muconate (R00817, EC 1.13.11.1). Catalysed by catechol 1,2-dioxygenase: catA (Q7W82_05540).
2. cis,cis-Muconate <=> (S)-5-Oxo-2,5-dihydrofuran-2-acetate. Reaction R06989.
3. (S)-5-Oxo-2,5-dihydrofuran-2-acetate <=> 2-Oxo-2,3-dihydrofuran-5-acetate (R06990, EC 5.3.3.4). Catalysed by muconolactone D-isomerase: catC (Q7W82_05535).
4. 2-Oxo-2,3-dihydrofuran-5-acetate <=> 3-Oxoadipate. 2-Oxo-2,3-dihydrofuran-5-acetate + H2O <=> 3-Oxoadipate (R02991, EC 3.1.1.24). Catalysed by 3-oxoadipate enol-lactonase: pcaD (Q7W82_01610).

Leucine biosynthesis, 2-oxoisovalerate => 2-oxoisocaproate (module M00432, complete in this genome):
1. 3-Methyl-2-oxobutanoic acid + Acetyl-CoA <=> alpha-Isopropylmalate. Reaction R01213.
2. alpha-Isopropylmalate => (2R,3S)-3-Isopropylmalate. alpha-Isopropylmalate <=> 2-Isopropylmaleate + H2O (R03968, EC 4.2.1.33). Catalysed by 3-isopropylmalate/(R)-2-methylmalate dehydratase large subunit: leuC (Q7W82_18940); 3-isopropylmalate/(R)-2-methylmalate dehydratase small subunit: leuD (Q7W82_18950). Then: (2R,3S)-3-Isopropylmalate <=> 2-Isopropylmaleate + H2O (R04001, EC 4.2.1.33). Catalysed by 3-isopropylmalate/(R)-2-methylmalate dehydratase large subunit: leuC; 3-isopropylmalate/(R)-2-methylmalate dehydratase small subunit: leuD.
3. (2R,3S)-3-Isopropylmalate <=> 4-Methyl-2-oxopentanoate. (2R,3S)-3-Isopropylmalate + NAD+ <=> (2S)-2-Isopropyl-3-oxosuccinate + NADH + H+ (R04426, EC 1.1.1.85). Catalysed by 3-isopropylmalate dehydrogenase: leuB (Q7W82_18955). Then: 4-Methyl-2-oxopentanoate + CO2 <=> (2S)-2-Isopropyl-3-oxosuccinate (R01652). Non-enzymatic.

Phenylalanine biosynthesis, chorismate => phenylpyruvate => phenylalanine (module M00024, complete in this genome):
1. Chorismate <=> Prephenate (R01715, EC 5.4.99.5). Catalysed by chorismate mutase / prephenate dehydratase: pheA (Q7W82_14165).
2. Prephenate <=> Phenylpyruvate. Prephenate <=> Phenylpyruvate + H2O + CO2 (R01373, EC 4.2.1.51). Catalysed by chorismate mutase / prephenate dehydratase: pheA.
3. Phenylpyruvate <=> L-Phenylalanine. Reaction R00694.

Cysteine biosynthesis, homocysteine + serine => cysteine (module M00338, complete in this genome):
1. L-Serine + L-Homocysteine <=> L-Cystathionine. L-Serine + L-Homocysteine <=> L-Cystathionine + H2O (R01290, EC 4.2.1.22). Catalysed by cystathionine beta-synthase: Q7W82_05910.
2. L-Cystathionine <=> L-Cysteine. L-Cystathionine + H2O <=> L-Cysteine + Ammonia + 2-Oxobutanoate (R01001, EC 4.4.1.1). Catalysed by cystathionine gamma-lyase: Q7W82_05915.

Proline biosynthesis, glutamate => proline (module M00015, complete in this genome):
1. L-Glutamate <=> L-Glutamyl 5-phosphate. ATP + L-Glutamate <=> ADP + L-Glutamyl 5-phosphate (R00239, EC 2.7.2.11). Catalysed by glutamate 5-kinase: proB (Q7W82_11105).
2. L-Glutamyl 5-phosphate <=> L-Glutamate 5-semialdehyde. Reaction R03313.
3. L-Glutamate 5-semialdehyde <=> (S)-1-Pyrroline-5-carboxylate. L-Glutamate 5-semialdehyde <=> (S)-1-Pyrroline-5-carboxylate + H2O (R03314). Non-enzymatic.
4. (S)-1-Pyrroline-5-carboxylate <=> L-Proline. L-Proline + NADP+ <=> (S)-1-Pyrroline-5-carboxylate + NADPH + H+ (R01251, EC 1.5.1.2). Catalysed by pyrroline-5-carboxylate reductase: proC (Q7W82_16785).

Phosphatidylethanolamine (PE) biosynthesis, PA => PS => PE (module M00093, complete in this genome):
1. Phosphatidate <=> CDP-diacylglycerol. CTP + Phosphatidate <=> Diphosphate + CDP-diacylglycerol (R01799, EC 2.7.7.41). Catalysed by phosphatidate cytidylyltransferase: Q7W82_04705.
2. CDP-diacylglycerol <=> Phosphatidylserine. Reaction R01800.
3. Phosphatidylserine <=> Phosphatidylethanolamine. Phosphatidylserine <=> Phosphatidylethanolamine + CO2 (R02055, EC 4.1.1.65). Catalysed by phosphatidylserine decarboxylase: asd (Q7W82_09810).

Proline degradation, proline => glutamate (module M00970, complete in this genome):
1. L-Proline <=> (S)-1-Pyrroline-5-carboxylate. L-Proline + Quinone <=> (S)-1-Pyrroline-5-carboxylate + Hydroquinone (R01253, EC 1.5.5.2). Catalysed by RHH-type transcriptional regulator, proline utilization regulon repressor / proline dehydrogenase / delta 1-pyrroline-5-carboxylate dehydrogenase: putA (Q7W82_00735).
2. (S)-1-Pyrroline-5-carboxylate <=> L-Glutamate 5-semialdehyde. L-Glutamate 5-semialdehyde <=> (S)-1-Pyrroline-5-carboxylate + H2O (R03314). Non-enzymatic.
3. L-Glutamate 5-semialdehyde <=> L-Glutamate. L-Glutamate 5-semialdehyde + NADP+ + H2O <=> L-Glutamate + NADPH + H+ (R13148, EC 1.2.1.88). Catalysed by RHH-type transcriptional regulator, proline utilization regulon repressor / proline dehydrogenase / delta 1-pyrroline-5-carboxylate dehydrogenase: putA.

GDP-Man biosynthesis, Fru-6P => GDP-Man (module M01000, complete in this genome):
1. D-Fructose 6-phosphate <=> D-Mannose 6-phosphate. D-Mannose 6-phosphate <=> D-Fructose 6-phosphate (R00772, EC 5.3.1.8). Catalysed by mannose-1-phosphate guanylyltransferase / mannose-6-phosphate isomerase: Q7W82_06005.
2. D-Mannose 6-phosphate <=> D-Mannose 1-phosphate. Reaction R01818.
3. D-Mannose 1-phosphate <=> GDP-mannose. GTP + D-Mannose 1-phosphate <=> Diphosphate + GDP-mannose (R00885, EC 2.7.7.13). Catalysed by mannose-1-phosphate guanylyltransferase / mannose-6-phosphate isomerase: Q7W82_06005.

GDP-D-Rha biosynthesis, GDP-Man => GDP-D-Rha (module M01018, complete in this genome):
1. GDP-mannose <=> GDP-4-dehydro-6-deoxy-D-mannose. Reaction R00888.
2. GDP-4-dehydro-6-deoxy-D-mannose <=> GDP-6-deoxy-D-mannose. GDP-6-deoxy-D-mannose + NAD+ <=> GDP-4-dehydro-6-deoxy-D-mannose + NADH + H+ (R03397, EC 1.1.1.281). Catalysed by GDP-4-dehydro-6-deoxy-D-mannose reductase: Q7W82_05940. Alternatively: GDP-6-deoxy-D-mannose + NADP+ <=> GDP-4-dehydro-6-deoxy-D-mannose + NADPH + H+ (R03399, EC 1.1.1.281). Catalysed by GDP-4-dehydro-6-deoxy-D-mannose reductase: Q7W82_05940.

Tetrahydrofolate biosynthesis, GTP => THF (module M00126, partly present):
1. GTP <=> Formamidopyrimidine nucleoside triphosphate. Reaction R00428 (folE, folE2), as in step 1 of module M00988.
2. Formamidopyrimidine nucleoside triphosphate <=> 2,5-Diaminopyrimidine nucleoside triphosphate. Reaction R05046 (folE, folE2), as in step 2 of module M00988.
3. 2,5-Diaminopyrimidine nucleoside triphosphate <=> 2,5-Diamino-6-(5'-triphosphoryl-3',4'-trihydroxy-2'-oxopentyl)-amino-4-oxopyrimidine. Reaction R05048 (folE, folE2), as in step 3 of module M00988.
4. 2,5-Diamino-6-(5'-triphosphoryl-3',4'-trihydroxy-2'-oxopentyl)-amino-4-oxopyrimidine <=> 7,8-Dihydroneopterin 3'-triphosphate. Reaction R04639 (folE, folE2), as in step 4 of module M00988.
5. 7,8-Dihydroneopterin 3'-triphosphate <=> Dihydroneopterin phosphate. Reaction R04638.
6. Dihydroneopterin phosphate <=> 7,8-Dihydroneopterin. Reaction R04621.
* Alternative to steps 5-6: 7,8-Dihydroneopterin 3'-triphosphate <=> 7,8-Dihydroneopterin. 7,8-Dihydroneopterin 3'-triphosphate + 3 H2O <=> 7,8-Dihydroneopterin + 3 Orthophosphate (R04620, EC 3.1.3.1). Catalysed by alkaline phosphatase: Q7W82_09640.
7. 7,8-Dihydroneopterin <=> 6-(Hydroxymethyl)-7,8-dihydropterin. 7,8-Dihydroneopterin <=> Glycolaldehyde + 6-(Hydroxymethyl)-7,8-dihydropterin (R03504, EC 4.1.2.25). Catalysed by 7,8-dihydroneopterin aldolase/epimerase/oxygenase: folB (Q7W82_00630).
8. 6-(Hydroxymethyl)-7,8-dihydropterin <=> 6-Hydroxymethyl-7,8-dihydropterin diphosphate. ATP + 6-(Hydroxymethyl)-7,8-dihydropterin <=> AMP + 6-Hydroxymethyl-7,8-dihydropterin diphosphate (R03503, EC 2.7.6.3). Catalysed by 2-amino-4-hydroxy-6-hydroxymethyldihydropteridine diphosphokinase: folK (Q7W82_12180), folK (Q7W82_19430).
9. From the product of step 7: 6-(Hydroxymethyl)-7,8-dihydropterin <=> Dihydropteroate. 6-(Hydroxymethyl)-7,8-dihydropterin + 4-Aminobenzoate <=> Dihydropteroate + H2O (R03066, EC 2.5.1.15). Catalysed by dihydropteroate synthase: folP (Q7W82_11940).
10. From the product of step 8: 6-Hydroxymethyl-7,8-dihydropterin diphosphate <=> Dihydropteroate. 6-Hydroxymethyl-7,8-dihydropterin diphosphate + 4-Aminobenzoate <=> Diphosphate + Dihydropteroate (R03067, EC 2.5.1.15). Catalysed by dihydropteroate synthase: folP.
11. Dihydropteroate <=> Dihydrofolate. ATP + Dihydropteroate + L-Glutamate <=> ADP + Orthophosphate + Dihydrofolate (R02237, EC 6.3.2.12, 6.3.2.17). Catalysed by dihydrofolate synthase / folylpolyglutamate synthase: folC (Q7W82_07760).
12. Dihydrofolate <=> Tetrahydrofolate. Reaction R00936 or R00939.

KDO2-lipid A biosynthesis, Raetz pathway, LpxL-LpxM type (module M00060, partly present):
1. UDP-N-acetyl-alpha-D-glucosamine <=> UDP-3-O-(3-hydroxytetradecanoyl)-N-acetylglucosamine. (3R)-3-Hydroxytetradecanoyl-[acyl-carrier protein] + UDP-N-acetyl-alpha-D-glucosamine <=> Acyl-carrier protein + UDP-3-O-(3-hydroxytetradecanoyl)-N-acetylglucosamine (R04567, EC 2.3.1.129). Catalysed by UDP-N-acetylglucosamine acyltransferase: lpxA (Q7W82_16345).
2. UDP-3-O-(3-hydroxytetradecanoyl)-N-acetylglucosamine <=> UDP-3-O-(3-hydroxytetradecanoyl)-D-glucosamine. UDP-3-O-(3-hydroxytetradecanoyl)-N-acetylglucosamine + H2O <=> UDP-3-O-(3-hydroxytetradecanoyl)-D-glucosamine + Acetate (R04587, EC 3.5.1.108). Catalysed by UDP-3-O-[3-hydroxymyristoyl] N-acetylglucosamine deacetylase: lpxC (Q7W82_06530).
3. UDP-3-O-(3-hydroxytetradecanoyl)-D-glucosamine <=> UDP-2,3-bis(3-hydroxytetradecanoyl)glucosamine. UDP-3-O-(3-hydroxytetradecanoyl)-D-glucosamine + (3R)-3-Hydroxytetradecanoyl-[acyl-carrier protein] <=> UDP-2,3-bis(3-hydroxytetradecanoyl)glucosamine + Acyl-carrier protein (R04550, EC 2.3.1.191). Catalysed by UDP-3-O-[3-hydroxymyristoyl] glucosamine N-acyltransferase: lpxD (Q7W82_16335).
4. UDP-2,3-bis(3-hydroxytetradecanoyl)glucosamine <=> Lipid X. UDP-2,3-bis(3-hydroxytetradecanoyl)glucosamine + H2O <=> UMP + Lipid X (R04549, EC 3.6.1.54). Catalysed by UDP-2,3-diacylglucosamine hydrolase: lpxH (Q7W82_07795).
5. UDP-2,3-bis(3-hydroxytetradecanoyl)glucosamine + Lipid X <=> Lipid A disaccharide. UDP-2,3-bis(3-hydroxytetradecanoyl)glucosamine + Lipid X <=> UDP + Lipid A disaccharide (R04606, EC 2.4.1.182). Catalysed by lipid-A-disaccharide synthase: lpxB (Q7W82_16350).
6. Lipid A disaccharide <=> 2,3,2'3'-Tetrakis(3-hydroxytetradecanoyl)-D-glucosaminyl-1,6-beta-D-glucosamine 1,4'-bisphosphate. ATP + Lipid A disaccharide <=> ADP + 2,3,2'3'-Tetrakis(3-hydroxytetradecanoyl)-D-glucosaminyl-1,6-beta-D-glucosamine 1,4'-bisphosphate (R04657, EC 2.7.1.130). Catalysed by tetraacyldisaccharide 4'-kinase: lpxK (Q7W82_11400).
7. 2,3,2'3'-Tetrakis(3-hydroxytetradecanoyl)-D-glucosaminyl-1,6-beta-D-glucosamine 1,4'-bisphosphate <=> 3-Deoxy-D-manno-octulosonyl-lipid IV(A). 2,3,2'3'-Tetrakis(3-hydroxytetradecanoyl)-D-glucosaminyl-1,6-beta-D-glucosamine 1,4'-bisphosphate + CMP-3-deoxy-D-manno-octulosonate <=> 3-Deoxy-D-manno-octulosonyl-lipid IV(A) + CMP (R04658, EC 2.4.99.12). Catalysed by 3-deoxy-D-manno-octulosonic-acid transferase: waaA (Q7W82_18980).
8. 3-Deoxy-D-manno-octulosonyl-lipid IV(A) <=> KDO2-lipid IVA. 3-Deoxy-D-manno-octulosonyl-lipid IV(A) + CMP-3-deoxy-D-manno-octulosonate <=> KDO2-lipid IVA + CMP (R05074, EC 2.4.99.13). Catalysed by 3-deoxy-D-manno-octulosonic-acid transferase: waaA.
9. KDO2-lipid IVA <=> Lauroyl-KDO2-lipid IV(A). Reaction R05146.
10. Lauroyl-KDO2-lipid IV(A) <=> KDO2-lipid A. Reaction R05075.

C5 isoprenoid biosynthesis, non-mevalonate pathway (module M00096, partly present):
1. D-Glyceraldehyde 3-phosphate + Pyruvate <=> 1-Deoxy-D-xylulose 5-phosphate. Pyruvate + D-Glyceraldehyde 3-phosphate <=> 1-Deoxy-D-xylulose 5-phosphate + CO2 (R05636, EC 2.2.1.7). Catalysed by 1-deoxy-D-xylulose-5-phosphate synthase: dxs (Q7W82_15285).
2. 1-Deoxy-D-xylulose 5-phosphate <=> 2-C-Methyl-D-erythritol 4-phosphate. 2-C-Methyl-D-erythritol 4-phosphate + NADP+ <=> 1-Deoxy-D-xylulose 5-phosphate + NADPH + H+ (R05688, EC 1.1.1.267). Catalysed by 1-deoxy-D-xylulose-5-phosphate reductoisomerase: dxr (Q7W82_16320).
3. 2-C-Methyl-D-erythritol 4-phosphate <=> 4-(Cytidine 5'-diphospho)-2-C-methyl-D-erythritol. 2-C-Methyl-D-erythritol 4-phosphate + CTP <=> 4-(Cytidine 5'-diphospho)-2-C-methyl-D-erythritol + Diphosphate (R05633, EC 2.7.7.60). Catalysed by 2-C-methyl-D-erythritol 4-phosphate cytidylyltransferase: ispD (Q7W82_11855).
4. 4-(Cytidine 5'-diphospho)-2-C-methyl-D-erythritol <=> 2-Phospho-4-(cytidine 5'-diphospho)-2-C-methyl-D-erythritol. 4-(Cytidine 5'-diphospho)-2-C-methyl-D-erythritol + ATP <=> 2-Phospho-4-(cytidine 5'-diphospho)-2-C-methyl-D-erythritol + ADP (R05634, EC 2.7.1.148). Catalysed by 4-diphosphocytidyl-2-C-methyl-D-erythritol kinase: ispE (Q7W82_07285).
5. 2-Phospho-4-(cytidine 5'-diphospho)-2-C-methyl-D-erythritol <=> 2-C-Methyl-D-erythritol 2,4-cyclodiphosphate. 2-Phospho-4-(cytidine 5'-diphospho)-2-C-methyl-D-erythritol <=> 2-C-Methyl-D-erythritol 2,4-cyclodiphosphate + CMP (R05637, EC 4.6.1.12). Catalysed by 2-C-methyl-D-erythritol 2,4-cyclodiphosphate synthase: ispF (Q7W82_11865).
6. 2-C-Methyl-D-erythritol 2,4-cyclodiphosphate <=> 1-Hydroxy-2-methyl-2-butenyl 4-diphosphate. 2-C-Methyl-D-erythritol 2,4-cyclodiphosphate + 2 Reduced ferredoxin <=> 1-Hydroxy-2-methyl-2-butenyl 4-diphosphate + H2O + 2 Oxidized ferredoxin (R08689, EC 1.17.7.1). Catalysed by (E)-4-hydroxy-3-methylbut-2-enyl-diphosphate synthase: ispG (Q7W82_12235). Alternatively: 1-Hydroxy-2-methyl-2-butenyl 4-diphosphate + H2O + Oxidized flavodoxin <=> 2-C-Methyl-D-erythritol 2,4-cyclodiphosphate + Reduced flavodoxin (R10859, EC 1.17.7.3). Catalysed by (E)-4-hydroxy-3-methylbut-2-enyl-diphosphate synthase: ispG.
7. 1-Hydroxy-2-methyl-2-butenyl 4-diphosphate <=> Isopentenyl diphosphate. 1-Hydroxy-2-methyl-2-butenyl 4-diphosphate + 2 Reduced ferredoxin + 2 H+ <=> Isopentenyl diphosphate + 2 Oxidized ferredoxin + H2O (R05884, EC 1.17.7.4). Catalysed by 4-hydroxy-3-methylbut-2-en-1-yl diphosphate reductase: ispH (Q7W82_08725).
8. Isopentenyl diphosphate <=> Dimethylallyl diphosphate. Reaction R01123.

Pimeloyl-ACP biosynthesis, BioC-BioH pathway, malonyl-ACP => pimeloyl-ACP (module M00572, partly present):
1. Malonyl-[acyl-carrier protein] <=> Malonyl-[acp] methyl ester. Reaction R09543.
2. Malonyl-[acp] methyl ester <=> 3-Ketoglutaryl-[acp] methyl ester. Malonyl-[acp] methyl ester + Malonyl-[acyl-carrier protein] <=> 3-Ketoglutaryl-[acp] methyl ester + CO2 + Acyl-carrier protein (R10115, EC 2.3.1.179). Catalysed by 3-oxoacyl-[acyl-carrier-protein] synthase II: fabF.
3. 3-Ketoglutaryl-[acp] methyl ester <=> 3-Hydroxyglutaryl-[acp] methyl ester. 3-Ketoglutaryl-[acp] methyl ester + NADPH + H+ <=> 3-Hydroxyglutaryl-[acp] methyl ester + NADP+ (R10116, EC 1.1.1.100). Catalysed by 3-oxoacyl-[acyl-carrier protein] reductase: Q7W82_01025.
4. 3-Hydroxyglutaryl-[acp] methyl ester <=> Enoylglutaryl-[acp] methyl ester. 3-Hydroxyglutaryl-[acp] methyl ester <=> Enoylglutaryl-[acp] methyl ester + H2O (R10117, EC 4.2.1.59). Catalysed by 3-hydroxyacyl-[acyl-carrier-protein] dehydratase: fabZ.
5. Enoylglutaryl-[acp] methyl ester <=> Glutaryl-[acp] methyl ester. Reaction R10118.
